Path2Models BMID000000142305: Fatty acid elongation
Organism: [Eubacterium] cylindroides T2-87
1 reaction and 2 genes.
The model assigns no subsystems; reactions are grouped by the KEGG pathway of their KEGG reaction, so a group may be only a fragment of its pathway. Arrows are two-way because the pipeline did not curate directions.

reaction | equation | compartment | EC | gene rule | PMID
butanoyl-CoA:acetyl-CoA C-butanoyltransferase | CoA + 3-oxohexanoyl-CoA <=> acetyl-CoA(4-) + butanoyl-CoA | intracellular | 2.3.1.155, 2.3.1.16, 2.3.1.9 | EC1_11740 or EC1_11810 | -